Transport, extracellular in Clostridium botulinum CB11 1 1 (part 2 of 2)
Subsystem of AGORA2 Clostridium botulinum CB11 1 1, a genome-scale metabolic model of Clostridium botulinum CB11 1 1, version 2.01. It holds 178 reactions and 154 genes.

84. Glycyl-L-proline transport via ABC system
   ATP [cytosol] + Glycylproline [extracellular space] + H2O [cytosol] => ADP [cytosol] + Glycylproline [cytosol] + H+ [cytosol] + phosphate [cytosol]
   Genes: (H350_RS0102925 or H350_RS0116130) or H350_RS0102935 or (H350_RS0116125 or H350_RS0102930) or H350_RS0116110 or (H350_RS0106560 or H350_RS0102945 or H350_RS0108725 or H350_RS0102920)

85. Glycyl-L-tyrosine transport via ABC system
   ATP [cytosol] + Glycyl-L-tyrosine [extracellular space] + H2O [cytosol] => ADP [cytosol] + Glycyl-L-tyrosine [cytosol] + H+ [cytosol] + phosphate [cytosol]
   Genes: (H350_RS0102925 or H350_RS0116130) or H350_RS0102935 or (H350_RS0116125 or H350_RS0102930) or H350_RS0116110 or (H350_RS0102920 or H350_RS0108725 or H350_RS0102945 or H350_RS0106560)

86. Glycine Reversible Transport via Proton Symport
   Glycine [extracellular space] + H+ [extracellular space] <=> Glycine [cytosol] + H+ [cytosol]

87. H2O Transport via Diffusion
   H2O [extracellular space] <=> H2O [cytosol]

88. hydrogen transport
   Hydrogen [cytosol] <=> Hydrogen [extracellular space]

89. Heme transport via ABC system, EC 3.6.3.41
   ATP [cytosol] + H2O [cytosol] + Protoheme [extracellular space] => ADP [cytosol] + H+ [cytosol] + Protoheme [cytosol] + phosphate [cytosol]

90. hexanesulfonate transport via ABC system
   ATP [cytosol] + H2O [cytosol] + hexanesulfonate [extracellular space] => ADP [cytosol] + H+ [cytosol] + hexanesulfonate [cytosol] + phosphate [cytosol]
   Genes: unknown gene and H350_RS0108825 and unknown gene

91. Mercury (Hg+2) ABC transporter
   ATP [cytosol] + H2O [cytosol] + Hg2+ [cytosol] => ADP [cytosol] + H+ [cytosol] + Hg2+ [extracellular space] + phosphate [cytosol]
   Genes: H350_RS0115600 or H350_RS0106765

92. L-histidine reversible transport via proton symport
   H+ [extracellular space] + L-histidine [extracellular space] <=> H+ [cytosol] + L-histidine [cytosol]

93. Hydroxymethylpyrimidine transport via proton symporter
   4-Amino-5-hydroxymethyl-2-methylpyrimidine [extracellular space] + H+ [extracellular space] => 4-Amino-5-hydroxymethyl-2-methylpyrimidine [cytosol] + H+ [cytosol]
   Genes: 1289590.3.2500.peg

94. Hypoxanthine transport irreversible
   Hypoxanthine [extracellular space] => Hypoxanthine [cytosol]
   Genes: H350_RS0104295 or H350_RS0107135 or H350_RS0111040 or H350_RS0116955

95. L-isoleucine reversible transport via proton symport
   H+ [extracellular space] + L-isoleucine [extracellular space] <=> H+ [cytosol] + L-isoleucine [cytosol]
   Genes: (H350_RS0109490 or H350_RS0105115 or H350_RS0111915) or H350_RS0103310

96. Transport of L-Isoleucine  via Sodium Symport
   L-isoleucine [extracellular space] + Sodium [extracellular space] => L-isoleucine [cytosol] + Sodium [cytosol]
   Genes: 1289590.3.1860_27.peg or 1289590.3.2326_27.peg or 1289590.3.999_27.peg

97. Indole-3-acetate transport in via proton symport reversible
   H+ [extracellular space] + indole-3-acetate [extracellular space] <=> H+ [cytosol] + indole-3-acetate [cytosol]

98. Inosine Transport in via Proton Symport, Reversible
   H+ [extracellular space] + Inosine [extracellular space] <=> H+ [cytosol] + Inosine [cytosol]
   Genes: WP_003371595.1

99. isethionate transport via ABC system
   ATP [cytosol] + H2O [cytosol] + Isethionic acid [extracellular space] => ADP [cytosol] + H+ [cytosol] + Isethionic acid [cytosol] + phosphate [cytosol]
   Genes: unknown gene and H350_RS0108825 and unknown gene

100. L-cysteate transport via ABC system
   L-cysteate(1-) [extracellular space] + ATP [cytosol] + H2O [cytosol] => L-cysteate(1-) [cytosol] + ADP [cytosol] + H+ [cytosol] + phosphate [cytosol]
   Genes: unknown gene and H350_RS0108825 and unknown gene

101. L-leucine reversible transport via proton symport
   H+ [extracellular space] + L-leucine [extracellular space] <=> H+ [cytosol] + L-leucine [cytosol]
   Genes: (H350_RS0109490 or H350_RS0105115 or H350_RS0111915) or H350_RS0103310

102. Transport of L-Leucine via Sodium Symport
   L-leucine [extracellular space] + Sodium [extracellular space] => L-leucine [cytosol] + Sodium [cytosol]
   Genes: 1289590.3.1860_27.peg or 1289590.3.2326_27.peg or 1289590.3.999_27.peg

103. L-Lactate Reversible Transport via Proton Symport
   H+ [extracellular space] + L-lactate [extracellular space] <=> H+ [cytosol] + L-lactate [cytosol]
   Genes: H350_RS0106795 or H350_RS0103510

104. maltohexaose transport via ABC system
   ATP [cytosol] + H2O [cytosol] + Maltohexaose [extracellular space] => ADP [cytosol] + H+ [cytosol] + Maltohexaose [cytosol] + phosphate [cytosol]
   Genes: H350_RS0114270

105. Maltotriose transport via ABC system, EC 3.6.3
   ATP [cytosol] + H2O [cytosol] + maltotriose [extracellular space] => ADP [cytosol] + H+ [cytosol] + maltotriose [cytosol] + phosphate [cytosol]
   Genes: unknown genes and H350_RS0114270

106. maltose transport via ABC system, EC 3.6.3.19
   ATP [cytosol] + H2O [cytosol] + Maltose [extracellular space] => ADP [cytosol] + H+ [cytosol] + Maltose [cytosol] + phosphate [cytosol]
   Genes: (H350_RS0106265 and (H350_RS0106270 or H350_RS0114275 or H350_RS0113480) and (H350_RS0113485 or H350_RS0106275)) or H350_RS0117805 or (H350_RS0114270 and unknown genes

107. maltose transport via PEP:Pyr PTS
   Maltose [extracellular space] + Phosphoenolpyruvate [cytosol] => Maltose 6-phosphate [cytosol] + Pyruvate [cytosol]
   Genes: H350_RS0108285 and H350_RS0108430 and unknown gene and H350_RS0108285

108. Mannose-6-phosphate transport via phosphate antiport
   D-Mannose 6-phosphate [extracellular space] + 2 phosphate [cytosol] => D-Mannose 6-phosphate [cytosol] + 2 phosphate [extracellular space]
   Genes: H350_RS0109200

109. mannose transport via ABC transporter
   ATP [cytosol] + H2O [cytosol] + D-Mannose [extracellular space] => ADP [cytosol] + H+ [cytosol] + D-Mannose [cytosol] + phosphate [cytosol]

110. D-mannose transport via PEP:Pyr PTS
   D-Mannose [extracellular space] + Phosphoenolpyruvate [cytosol] => D-Mannose 6-phosphate [cytosol] + Pyruvate [cytosol]
   Genes: H350_RS0103475 or (H350_RS0103485 and H350_RS0103480 and H350_RS0103485 and unknown gene and H350_RS0108430)

111. L-methionyl-L-alanine transport via ABC system
   ATP [cytosol] + H2O [cytosol] + L-methionyl-L-alanine [extracellular space] => ADP [cytosol] + H+ [cytosol] + L-methionyl-L-alanine [cytosol] + phosphate [cytosol]
   Genes: (H350_RS0116130 or H350_RS0102925) or H350_RS0102935 or (H350_RS0116125 or H350_RS0102930) or H350_RS0116110 or (H350_RS0106560 or H350_RS0102945 or H350_RS0108725 or H350_RS0102920)

112. L-methionine transport via ABC system
   ATP [cytosol] + H2O [cytosol] + L-methionine [extracellular space] => ADP [cytosol] + H+ [cytosol] + L-methionine [cytosol] + phosphate [cytosol]
   Genes: 1289590.3.1777_23.peg

113. L-methionine reversible transport via proton symport
   H+ [extracellular space] + L-methionine [extracellular space] <=> H+ [cytosol] + L-methionine [cytosol]
   Genes: 1289590.3.3158.peg

114. Menaquinone secretion (menaquinone 7)
   Menaquinone 7 [extracellular space] => Menaquinone 7 [cytosol]

115. mannitol transport via PEP:Pyr PTS
   D-Mannitol [extracellular space] + Phosphoenolpyruvate [cytosol] => D-Mannitol 1-phosphate [cytosol] + Pyruvate [cytosol]
   Genes: unknown genes and H350_RS0108430 and unknown gene

116. manganese transport in via proton symport
   H+ [extracellular space] + Mn2+ [extracellular space] => H+ [cytosol] + Mn2+ [cytosol]

117. molybdate transport via ABC system, EC 3.6.3.29
   ATP [cytosol] + H2O [cytosol] + Molybdate [extracellular space] => ADP [cytosol] + H+ [cytosol] + Molybdate [cytosol] + phosphate [cytosol]
   Genes: H350_RS0113655

118. MOPS transport via ABC system
   ATP [cytosol] + H2O [cytosol] + 3-(n-Morpholino)Propanesulfonic Acid [extracellular space] => ADP [cytosol] + H+ [cytosol] + 3-(n-Morpholino)Propanesulfonic Acid [cytosol] + phosphate [cytosol]
   Genes: unknown gene and H350_RS0108825 and unknown gene

119. methanesulfonate transport via ABC system (periplasm)
   ATP [cytosol] + H2O [cytosol] + methanesulfonate [extracellular space] => ADP [cytosol] + H+ [cytosol] + methanesulfonate [cytosol] + phosphate [cytosol]
   Genes: unknown gene and H350_RS0108825 and unknown gene

120. Nicotinic acid transport in via ABC transporter
   ATP [cytosol] + H2O [cytosol] + Nicotinate [extracellular space] => ADP [cytosol] + H+ [cytosol] + Nicotinate [cytosol] + phosphate [cytosol]
   Genes: 1289590.3.387.peg

121. Sodium Proton Antiporter (H:Na Is 1:1)
   H+ [extracellular space] + Sodium [cytosol] <=> H+ [cytosol] + Sodium [extracellular space]
   Genes: H350_RS0106440 or (unknown gene and H350_RS0106440)

122. Transport of Ammonium ion, EC 3.2.1.18
   Ammonium [extracellular space] <=> Ammonium [cytosol]

123. O2 transport in via diffusion
   O2 [extracellular space] => O2 [cytosol]

124. phenylacetate transport in via proton symporter
   H+ [extracellular space] + phenylacetate [extracellular space] <=> H+ [cytosol] + phenylacetate [cytosol]

125. Lead (Pb+2) ABC transporter
   ATP [cytosol] + H2O [cytosol] + Lead [cytosol] => ADP [cytosol] + H+ [cytosol] + Lead [extracellular space] + phosphate [cytosol]
   Genes: H350_RS0115600 or H350_RS0106765

126. p-cresol transport via proton symport
   H+ [extracellular space] + p-Cresol [extracellular space] <=> H+ [cytosol] + p-Cresol [cytosol]

127. L-phenylalanine reversible transport via proton symport
   H+ [extracellular space] + L-phenylalanine [extracellular space] <=> H+ [cytosol] + L-phenylalanine [cytosol]

128. phosphate transport via ABC system, EC 3.6.3.27
   ATP [cytosol] + H2O [cytosol] + phosphate [extracellular space] => ADP [cytosol] + H+ [cytosol] + 2 phosphate [cytosol]
   Genes: H350_RS0111085 and H350_RS0111080 and H350_RS0111095 and unknown gene

129. PIt6b irreversible
   H+ [extracellular space] + phosphate [extracellular space] => H+ [cytosol] + phosphate [cytosol]
   Genes: H350_RS0107735

130. PIt7ir
   3 Sodium [extracellular space] + phosphate [extracellular space] => 3 Sodium [cytosol] + phosphate [cytosol]
   Genes: H350_RS0108485 or H350_RS0100805

131. Pantothenate transport via ECF transporter
   ATP [cytosol] + H2O [cytosol] + (R)-Pantothenate [extracellular space] => ADP [cytosol] + H+ [cytosol] + phosphate [cytosol] + (R)-Pantothenate [cytosol]
   Genes: 1289590.3.141.peg

132. Pantothenate sodium symporter
   Sodium [extracellular space] + (R)-Pantothenate [extracellular space] => Sodium [cytosol] + (R)-Pantothenate [cytosol]
   Genes: 1289590.3.3270.peg

133. Diphosphate exporter
   Diphosphate [cytosol] => Diphosphate [extracellular space]
   Genes: H350_RS0107735

134. L-proline transport via ABC system
   ATP [cytosol] + H2O [cytosol] + L-proline [extracellular space] => ADP [cytosol] + H+ [cytosol] + phosphate [cytosol] + L-proline [cytosol]
   Genes: H350_RS0106905 or H350_RS0102450

135. L-Proline Reversible Transport via Proton Symport
   H+ [extracellular space] + L-proline [extracellular space] <=> H+ [cytosol] + L-proline [cytosol]

136. Na+/Proline-L Symporter
   Sodium [extracellular space] + L-proline [extracellular space] => Sodium [cytosol] + L-proline [cytosol]
   Genes: H350_RS0116715

137. Putrescine-ABC transport, EC 3.6.3.31
   ATP [cytosol] + H2O [cytosol] + Putrescine [extracellular space] => ADP [cytosol] + H+ [cytosol] + phosphate [cytosol] + Putrescine [cytosol]
   Genes: H350_RS0117695 and H350_RS0117705 and H350_RS0117690 and unknown gene and H350_RS0117700 and unknown genes

138. Pyridoxamine transport via ECF transporter
   ATP [cytosol] + H2O [cytosol] + Pyridoxamine [extracellular space] => ADP [cytosol] + H+ [cytosol] + phosphate [cytosol] + Pyridoxamine [cytosol]

139. Pyridoxine transport via ECF transporter
   ATP [cytosol] + H2O [cytosol] + Pyridoxine [extracellular space] => ADP [cytosol] + H+ [cytosol] + phosphate [cytosol] + Pyridoxine [cytosol]
   Genes: 1289590.3.2330_18.peg

140. riboflavin transport in via proton symport
   H+ [extracellular space] + Riboflavin [extracellular space] => H+ [cytosol] + Riboflavin [cytosol]
   Genes: H350_RS0101475

141. Postulated Transport Reaction
   Riboflavin [extracellular space] <=> Riboflavin [cytosol]
   Genes: 1289590.3.667.peg

142. Riboflavin Transport (ATP Dependent)
   ATP [cytosol] + H2O [cytosol] + Riboflavin [extracellular space] => ADP [cytosol] + H+ [cytosol] + phosphate [cytosol] + Riboflavin [cytosol]
   Genes: 1289590.3.291.peg

143. salicin transport via PEP:Pyr PTS
   Phosphoenolpyruvate [cytosol] + Salicin [extracellular space] => Pyruvate [cytosol] + Salicin 6-phosphate [cytosol]
   Genes: (H350_RS0113140 or H350_RS0102580) and unknown gene and (H350_RS0102580 or H350_RS0113140) and H350_RS0108430 and (H350_RS0102580 or H350_RS0113140)

144. D sorbitol transport via PEPPyr PTS
   Phosphoenolpyruvate [cytosol] + D-glucitol [extracellular space] => Pyruvate [cytosol] + D-Sorbitol 6-phosphate [cytosol]
   Genes: unknown gene and H350_RS0108430 and unknown gene and H350_RS0106645 and unknown gene

145. L-serine reversible transport via proton symport
   H+ [extracellular space] + L-serine [extracellular space] <=> H+ [cytosol] + L-serine [cytosol]

146. sulfate transport in via proton symport
   H+ [extracellular space] + sulfate [extracellular space] <=> H+ [cytosol] + sulfate [cytosol]
   Genes: H350_RS0107525

147. spermidine transport via ABC system, EC 3.6.3.31
   ATP [cytosol] + H2O [cytosol] + Spermidine [extracellular space] => ADP [cytosol] + H+ [cytosol] + phosphate [cytosol] + Spermidine [cytosol]
   Genes: unknown gene and H350_RS0117690 and H350_RS0117695 and H350_RS0117705 and unknown genes and H350_RS0117700

148. succinate transport via proton symport
   H+ [extracellular space] + Succinate [extracellular space] <=> H+ [cytosol] + Succinate [cytosol]

149. sucrose transport via PEP:Pyr PTS, EC 2.7.1.69
   Phosphoenolpyruvate [cytosol] + Sucrose [extracellular space] => Pyruvate [cytosol] + Sucrose 6-phosphate [cytosol]
   Genes: (H350_RS0107375 or H350_RS0100180) and (H350_RS0107375 or H350_RS0100180) and H350_RS0108430 and unknown gene

150. sulfoacetate transport via ABC system
   ATP [cytosol] + H2O [cytosol] + sulfoacetate [extracellular space] => ADP [cytosol] + H+ [cytosol] + phosphate [cytosol] + sulfoacetate [cytosol]
   Genes: unknown gene and H350_RS0108825 and unknown gene

151. taurine transport via ABC system, EC 3.6.3.36
   ATP [cytosol] + H2O [cytosol] + Taurine [extracellular space] => ADP [cytosol] + H+ [cytosol] + phosphate [cytosol] + Taurine [cytosol]
   Genes: unknown genes and H350_RS0108825) or H350_RS0108835

152. Thymidine Transport in via Proton Symport Reversible
   H+ [extracellular space] + Thymidine [extracellular space] <=> H+ [cytosol] + Thymidine [cytosol]
   Genes: WP_003371595.1

153. thiamine transport via ABC system
   ATP [cytosol] + H2O [cytosol] + Thiamin [extracellular space] => ADP [cytosol] + H+ [cytosol] + phosphate [cytosol] + Thiamin [cytosol]
   Genes: 1289590.3.2836_25.peg or 1289590.3.2837_24.peg

154. L-threonine reversible transport via proton symport
   H+ [extracellular space] + L-threonine [extracellular space] <=> H+ [cytosol] + L-threonine [cytosol]

155. Trimethylamine transport via proton symport, reversible
   H+ [extracellular space] + trimethylamine [extracellular space] <=> H+ [cytosol] + trimethylamine [cytosol]

156. trehalose transport via PEP:Pyr PTS, EC 2.7.1.69
   Phosphoenolpyruvate [cytosol] + Trehalose [extracellular space] => Pyruvate [cytosol] + alpha,alpha-Trehalose 6-phosphate [cytosol]
   Genes: H350_RS0100050 and H350_RS0100050 and unknown gene and H350_RS0108430

157. L-tryptophan reversible transport via proton symport
   H+ [extracellular space] + L-tryptophan [extracellular space] <=> H+ [cytosol] + L-tryptophan [cytosol]
   Genes: 1289590.3.137_18.peg

158. L-tyrosine reversible transport via proton symport
   H+ [extracellular space] + L-tyrosine [extracellular space] <=> H+ [cytosol] + L-tyrosine [cytosol]

159. uracil transport in via proton symport
   H+ [extracellular space] + uracil [extracellular space] => H+ [cytosol] + uracil [cytosol]
   Genes: H350_RS0102610 or WP_012449493.1 or WP_017826243.1 or WP_017826291.1

160. Urea Transport via Facilitate Diffusion
   Urea [extracellular space] <=> Urea [cytosol]

161. Uridine Transport in via Proton Symport Reversible
   H+ [extracellular space] + Uridine [extracellular space] <=> H+ [cytosol] + Uridine [cytosol]
   Genes: WP_003371595.1

162. L-valine reversible transport via proton symport
   H+ [extracellular space] + L-valine [extracellular space] <=> H+ [cytosol] + L-valine [cytosol]
   Genes: (H350_RS0109490 or H350_RS0105115 or H350_RS0111915) or H350_RS0103310

163. L-Valine Transport in via Sodium Symport
   Sodium [extracellular space] + L-valine [extracellular space] => Sodium [cytosol] + L-valine [cytosol]
   Genes: 1289590.3.1860_27.peg or 1289590.3.2326_27.peg or 1289590.3.999_27.peg

164. xanthine transport in via proton symport
   H+ [extracellular space] + Xanthine [extracellular space] => H+ [cytosol] + Xanthine [cytosol]
   Genes: 1289590.3.1348.peg or 1289590.3.2421.peg

165. zinc transport via ABC system, EC 3.6.3.5
   ATP [cytosol] + H2O [cytosol] + Zinc [extracellular space] => ADP [cytosol] + H+ [cytosol] + phosphate [cytosol] + Zinc [cytosol]
   Genes: H350_RS0100610 and H350_RS0100615 and (H350_RS0101455 or H350_RS0101420)

166. Major Facilitator (Mfs) Tcdb:2.A.18.6.3
   L-glutamate [extracellular space] + Sodium [extracellular space] => L-glutamate [cytosol] + Sodium [cytosol]
   Genes: (H350_RS0107565 or H350_RS0105185) or (H350_RS0118040 or H350_RS0112690)

167. Major Facilitator(MFS) TCDB:2.A.1.14.6
   Chloride [extracellular space] <=> Chloride [cytosol]
   Genes: WP_017825573.1 or H350_RS0105225 or H350_RS0114440

168. Copper transport via ABC system, EC 3.6.3.4
   ATP [cytosol] + Cu2+ [extracellular space] + H2O [cytosol] => ADP [cytosol] + Cu2+ [cytosol] + H+ [cytosol] + phosphate [cytosol]
   Genes: H350_RS0106765 or H350_RS0115600

169. Copper export via ATPase, EC 3.6.3, 3.6.3.4
   ATP [cytosol] + Cu2+ [cytosol] + H2O [cytosol] => ADP [cytosol] + Cu2+ [extracellular space] + H+ [cytosol] + phosphate [cytosol]
   Genes: H350_RS0115600 or H350_RS0106765

170. Folate Transport by ABCa11
   ATP [cytosol] + Folate [cytosol] + H2O [cytosol] => ADP [cytosol] + Folate [extracellular space] + H+ [cytosol] + phosphate [cytosol]
   Genes: 1289590.3.1667_26.peg or 1289590.3.1668_27.peg or 1289590.3.1669_27.peg or 1289590.3.2011_25.peg

171. Folate Transport via Proton Symport
   Folate [extracellular space] + H+ [extracellular space] <=> Folate [cytosol] + H+ [cytosol]

172. H+/K+ Gastric/Non-Gastric P-ATPase And ABC ATPase, EC 3.6.3.10, 3.6.3.12
   ATP [cytosol] + H2O [cytosol] + potassium [extracellular space] => ADP [cytosol] + H+ [extracellular space] + potassium [cytosol] + phosphate [cytosol]
   Genes: H350_RS0117770 or H350_RS0117775 or H350_RS0117765

173. potassium transport via uniport reversible (facilitated diffusion)
   potassium [extracellular space] <=> potassium [cytosol]

174. potassium proton antiporter irreversible
   H+ [extracellular space] + potassium [cytosol] => H+ [cytosol] + potassium [extracellular space]
   Genes: (H350_RS0112635 or H350_RS0102860) or H350_RS0102855

175. magnesium transport via ABC system, EC 3.6.3.2
   ATP [cytosol] + H2O [cytosol] + magnesium [extracellular space] => ADP [cytosol] + H+ [cytosol] + magnesium [cytosol] + phosphate [cytosol]

176. magnesium transport in/out via permease (no H+)
   magnesium [cytosol] <=> magnesium [extracellular space]
   Genes: WP_003372353.1 or H350_RS0101035

177. D-ribose transport out via ABC system
   ATP [cytosol] + H2O [cytosol] + D-ribose [cytosol] => ADP [cytosol] + H+ [cytosol] + phosphate [cytosol] + D-ribose [extracellular space]
   Genes: H350_RS0113075 and H350_RS0113080 and H350_RS0113070 and H350_RS0113085

178. D-ribose transport via ABC system, EC 3.6.3.17
   ATP [cytosol] + H2O [cytosol] + D-ribose [extracellular space] => ADP [cytosol] + H+ [cytosol] + phosphate [cytosol] + D-ribose [cytosol]
   Genes: H350_RS0113085 and H350_RS0113070 and H350_RS0113080 and H350_RS0113075